ecModel_batch (SysBioChalmers/EnzymeConstrained_humanModels): Tyrosine metabolism
Organism: Homo sapiens
113 reactions and 35 genes.

- homogentisate + NADPH + O2 => CO2 + gentisate aldehyde + H+ + H2O + NADP+ in the cytosol. HMR 4702 (EC 4.1.1.-), no gene assigned.
- gentisate aldehyde [cytosol] + H2O [cytosol] + NAD+ [cytosol] + 9.2593e-06 prot_Q06278 [extracellular] => 2,5-dihydroxybenzoate [cytosol] + 2 H+ [cytosol] + NADH [cytosol]. (No1), encoded by AOX1.
- gentisate aldehyde [cytosol] + H2O [cytosol] + O2 [cytosol] + 9.2593e-06 prot_Q06278 [extracellular] => 2,5-dihydroxybenzoate [cytosol] + H+ [cytosol] + H2O2 [cytosol]. (No1), encoded by AOX1.
- H+ [cytosol] + phenylalanine [cytosol] + 0.00011201 prot_P20711 [extracellular] => CO2 [cytosol] + phenethylamine [cytosol]. (No1), encoded by DDC.
- H2O + O2 + phenethylamine => pmet_HMR_4682 in the cytosol. (arm), encoded by AOC1 or MAOB or AOC3 or AOC2 or MAOA.
- 6.9444e-05 prot_P19801 [extracellular] + pmet_HMR_4682 [cytosol] => H+ [cytosol] + H2O2 [cytosol] + NH3 [cytosol] + phenylacetaldehyde [cytosol]. (No1), encoded by AOC1.
- H2O + NAD+ + phenylacetaldehyde => pmet_HMR_4683 in the cytosol. (arm), encoded by ALDH3B1 or ALDH3A1 or ALDH3B2 or ALDH1A3.
- 6.132e-06 prot_P43353 [extracellular] + pmet_HMR_4683 [cytosol] => 2 H+ [cytosol] + NADH [cytosol] + phenylacetate [cytosol]. (No1), encoded by ALDH3B1.
- 2 H+ + NADPH + phenylacetate => pmet_HMR_4686 in the cytosol. (arm), encoded by ALDH3B1 or ALDH3A1 or ALDH3B2 or ALDH1A3.
- 5.2411e-06 prot_P43353 [extracellular] + pmet_HMR_4686 [cytosol] => H2O [cytosol] + NADP+ [cytosol] + phenylacetaldehyde [cytosol]. (No1), encoded by ALDH3B1.
- H2O + NADP+ + phenylacetaldehyde => pmet_HMR_4686_REV in the cytosol. (reversible) (arm), encoded by ALDH3B1 or ALDH3A1 or ALDH3B2 or ALDH1A3.
- 7.1592e-06 prot_P43353 [extracellular] + pmet_HMR_4686_REV [cytosol] => 2 H+ [cytosol] + NADPH [cytosol] + phenylacetate [cytosol]. (reversible) (No1), encoded by ALDH3B1.
- 7.1592e-06 prot_P30838 [extracellular] + pmet_HMR_4686_REV [cytosol] => 2 H+ [cytosol] + NADPH [cytosol] + phenylacetate [cytosol]. (reversible) (No2), encoded by ALDH3A1.
- 7.1592e-06 prot_P48448 [extracellular] + pmet_HMR_4686_REV [cytosol] => 2 H+ [cytosol] + NADPH [cytosol] + phenylacetate [cytosol]. (reversible) (No3), encoded by ALDH3B2.
- 7.1592e-06 prot_P47895 [extracellular] + pmet_HMR_4686_REV [cytosol] => 2 H+ [cytosol] + NADPH [cytosol] + phenylacetate [cytosol]. (reversible) (No4), encoded by ALDH1A3.
- 5.2411e-06 prot_P30838 [extracellular] + pmet_HMR_4686 [cytosol] => H2O [cytosol] + NADP+ [cytosol] + phenylacetaldehyde [cytosol]. (No2), encoded by ALDH3A1.
- 5.2411e-06 prot_P48448 [extracellular] + pmet_HMR_4686 [cytosol] => H2O [cytosol] + NADP+ [cytosol] + phenylacetaldehyde [cytosol]. (No3), encoded by ALDH3B2.
- 5.2411e-06 prot_P47895 [extracellular] + pmet_HMR_4686 [cytosol] => H2O [cytosol] + NADP+ [cytosol] + phenylacetaldehyde [cytosol]. (No4), encoded by ALDH1A3.
- 6.132e-06 prot_P30838 [extracellular] + pmet_HMR_4683 [cytosol] => 2 H+ [cytosol] + NADH [cytosol] + phenylacetate [cytosol]. (No2), encoded by ALDH3A1.
- 6.132e-06 prot_P48448 [extracellular] + pmet_HMR_4683 [cytosol] => 2 H+ [cytosol] + NADH [cytosol] + phenylacetate [cytosol]. (No3), encoded by ALDH3B2.
- 6.132e-06 prot_P47895 [extracellular] + pmet_HMR_4683 [cytosol] => 2 H+ [cytosol] + NADH [cytosol] + phenylacetate [cytosol]. (No4), encoded by ALDH1A3.
- 0.00018756 prot_P27338 [extracellular] + pmet_HMR_4682 [cytosol] => H+ [cytosol] + H2O2 [cytosol] + NH3 [cytosol] + phenylacetaldehyde [cytosol]. (No2), encoded by MAOB.
- 0.00024802 prot_Q16853 [extracellular] + pmet_HMR_4682 [cytosol] => H+ [cytosol] + H2O2 [cytosol] + NH3 [cytosol] + phenylacetaldehyde [cytosol]. (No3), encoded by AOC3.
- 0.00024802 prot_O75106 [extracellular] + pmet_HMR_4682 [cytosol] => H+ [cytosol] + H2O2 [cytosol] + NH3 [cytosol] + phenylacetaldehyde [cytosol]. (No4), encoded by AOC2.
- 0.00018756 prot_P21397 [extracellular] + pmet_HMR_4682 [cytosol] => H+ [cytosol] + H2O2 [cytosol] + NH3 [cytosol] + phenylacetaldehyde [cytosol]. (No5), encoded by MAOA.
- dopamine + PAPS => pmet_HMR_7689 in the cytosol. (arm), encoded by SULT1A1 or SULT1A2 or SULT1A4 or SULT1A3.
- pmet_HMR_7689 [cytosol] + 0.0015432 prot_P50225 [extracellular] => dopamine-3-O-sulfate [cytosol] + PAP [cytosol]. (No1), encoded by SULT1A1.
- pmet_HMR_7689 [cytosol] + 0.0015432 prot_P50226 [extracellular] => dopamine-3-O-sulfate [cytosol] + PAP [cytosol]. (No2), encoded by SULT1A2.
- pmet_HMR_7689 [cytosol] + 0.0015432 prot_P0DMN0 [extracellular] => dopamine-3-O-sulfate [cytosol] + PAP [cytosol]. (No3), encoded by SULT1A4.
- pmet_HMR_7689 [cytosol] + 0.0015432 prot_P0DMM9 [extracellular] => dopamine-3-O-sulfate [cytosol] + PAP [cytosol]. (No4), encoded by SULT1A3.
- H2O + methylamine + O2 => pmet_HMR_8529 in the cytosol. (arm), encoded by AOC1 or AOC3 or AOC2.
- 6.9444e-05 prot_P19801 [extracellular] + pmet_HMR_8529 [cytosol] => formaldehyde [cytosol] + H+ [cytosol] + H2O2 [cytosol] + NH3 [cytosol]. (No1), encoded by AOC1.
- formaldehyde [cytosol] + GSH [cytosol] + 0.0021872 prot_P35914 [extracellular] => hydroxymethylglutathione [cytosol]. (No1), encoded by HMGCL.
- hydroxymethylglutathione [cytosol] + 0.0021872 prot_P35914 [extracellular] => formaldehyde [cytosol] + GSH [cytosol]. (reversible) (No1), encoded by HMGCL.
- formaldehyde + GSH + NAD+ => pmet_HMR_8530 in the cytosol. (arm), encoded by ADHFE1 or ADH6 or ADH1A or ADH7 or ADH1B or ADH5 or ADH4 or ADH1C.
- 0.0064977 prot_Q8IWW8 [extracellular] + pmet_HMR_8530 [cytosol] => formylglutathione [cytosol] + H+ [cytosol] + NADH [cytosol]. (No1), encoded by ADHFE1.
- formylglutathione + H+ + NADH => pmet_HMR_8530_REV in the cytosol. (reversible) (arm), encoded by ADHFE1 or ADH6 or ADH1A or ADH7 or ADH1B or ADH5 or ADH4 or ADH1C.
- 0.0064977 prot_Q8IWW8 [extracellular] + pmet_HMR_8530_REV [cytosol] => formaldehyde [cytosol] + GSH [cytosol] + NAD+ [cytosol]. (reversible) (No1), encoded by ADHFE1.
- GSH [cytosol] + 2,3-Dihydro-1H-Indole-5,6-Dione [cytosol] + 2.0276e-07 prot_P28161 [extracellular] => 4-S-Glutathionyl-5,6-Dihydroxyindoline [cytosol]. 2, 3-Dihydro-1H-Indole-5, 6-Dione Glutathione Conjugation (No1), encoded by GSTM2.
- 4-S-Glutathionyl-5,6-Dihydroxyindoline [cytosol] + 2.8935e-08 prot_P28161 [extracellular] => GSH [cytosol] + 2,3-Dihydro-1H-Indole-5,6-Dione [cytosol]. 2, 3-Dihydro-1H-Indole-5, 6-Dione Glutathione Conjugation (reversible) (No1), encoded by GSTM2.
- 2,3-Dihydro-1H-Indole-5,6-Dione => dopaminochrome in the cytosol. 2, 3-Dihydro-1H-Indole-5, 6-Dione Tautomerization, no gene assigned.
- dopaminochrome => 2,3-Dihydro-1H-Indole-5,6-Dione in the cytosol. 2, 3-Dihydro-1H-Indole-5, 6-Dione Tautomerization (reversible), no gene assigned.
- H+ [cytosol] + NADPH [cytosol] + 2,3-Dihydro-1H-Indole-5,6-Dione [cytosol] + 5.2709e-06 prot_P15559 [extracellular] => leukoaminochrome [cytosol] + NADP+ [cytosol]. Dt-Diaphorase: NADP Quinone Oxireductase (No1), encoded by NQO1.
- H+ [cytosol] + NADH [cytosol] + 2,3-Dihydro-1H-Indole-5,6-Dione [cytosol] + 1.4468e-06 prot_P15559 [extracellular] => leukoaminochrome [cytosol] + NAD+ [cytosol]. Dt-Diaphorase: NAD Quinone Oxireductase (No1), encoded by NQO1.
- 3.1281e-05 prot_P28332 [extracellular] + pmet_HMR_8530_REV [cytosol] => formaldehyde [cytosol] + GSH [cytosol] + NAD+ [cytosol]. (reversible) (No2), encoded by ADH6.
- 3.1281e-05 prot_P07327 [extracellular] + pmet_HMR_8530_REV [cytosol] => formaldehyde [cytosol] + GSH [cytosol] + NAD+ [cytosol]. (reversible) (No3), encoded by ADH1A.
- 3.1281e-05 prot_P40394 [extracellular] + pmet_HMR_8530_REV [cytosol] => formaldehyde [cytosol] + GSH [cytosol] + NAD+ [cytosol]. (reversible) (No4), encoded by ADH7.
- 3.1281e-05 prot_P00325 [extracellular] + pmet_HMR_8530_REV [cytosol] => formaldehyde [cytosol] + GSH [cytosol] + NAD+ [cytosol]. (reversible) (No5), encoded by ADH1B.
- 5.4466e-07 prot_P11766 [extracellular] + pmet_HMR_8530_REV [cytosol] => formaldehyde [cytosol] + GSH [cytosol] + NAD+ [cytosol]. (reversible) (No6), encoded by ADH5.
- 3.1281e-05 prot_P08319 [extracellular] + pmet_HMR_8530_REV [cytosol] => formaldehyde [cytosol] + GSH [cytosol] + NAD+ [cytosol]. (reversible) (No7), encoded by ADH4.
- 3.1281e-05 prot_P00326 [extracellular] + pmet_HMR_8530_REV [cytosol] => formaldehyde [cytosol] + GSH [cytosol] + NAD+ [cytosol]. (reversible) (No8), encoded by ADH1C.
- 0.00038742 prot_P28332 [extracellular] + pmet_HMR_8530 [cytosol] => formylglutathione [cytosol] + H+ [cytosol] + NADH [cytosol]. (No2), encoded by ADH6.
- 0.00038742 prot_P07327 [extracellular] + pmet_HMR_8530 [cytosol] => formylglutathione [cytosol] + H+ [cytosol] + NADH [cytosol]. (No3), encoded by ADH1A.
- 0.00038742 prot_P40394 [extracellular] + pmet_HMR_8530 [cytosol] => formylglutathione [cytosol] + H+ [cytosol] + NADH [cytosol]. (No4), encoded by ADH7.
- 0.00038742 prot_P00325 [extracellular] + pmet_HMR_8530 [cytosol] => formylglutathione [cytosol] + H+ [cytosol] + NADH [cytosol]. (No5), encoded by ADH1B.
- 1.5288e-07 prot_P11766 [extracellular] + pmet_HMR_8530 [cytosol] => formylglutathione [cytosol] + H+ [cytosol] + NADH [cytosol]. (No6), encoded by ADH5.
- 0.00038742 prot_P08319 [extracellular] + pmet_HMR_8530 [cytosol] => formylglutathione [cytosol] + H+ [cytosol] + NADH [cytosol]. (No7), encoded by ADH4.
- 0.00038742 prot_P00326 [extracellular] + pmet_HMR_8530 [cytosol] => formylglutathione [cytosol] + H+ [cytosol] + NADH [cytosol]. (No8), encoded by ADH1C.
- 4.9603e-05 prot_Q16853 [extracellular] + pmet_HMR_8529 [cytosol] => formaldehyde [cytosol] + H+ [cytosol] + H2O2 [cytosol] + NH3 [cytosol]. (No2), encoded by AOC3.
- 4.9603e-05 prot_O75106 [extracellular] + pmet_HMR_8529 [cytosol] => formaldehyde [cytosol] + H+ [cytosol] + H2O2 [cytosol] + NH3 [cytosol]. (No3), encoded by AOC2.
- PAPS + triiodothyronine => pmet_HMR_8534 in the cytosol. (arm), encoded by SULT1A1 or SULT1A2 or SULT1A4 or SULT1A3.
- 0.0022401 prot_P50225 [extracellular] + pmet_HMR_8534 [cytosol] => 3,5,3-triiodothyronine-4-sulfate [cytosol] + PAP [cytosol]. (No1), encoded by SULT1A1.
- 0.0022401 prot_P50226 [extracellular] + pmet_HMR_8534 [cytosol] => 3,5,3-triiodothyronine-4-sulfate [cytosol] + PAP [cytosol]. (No2), encoded by SULT1A2.
- 0.0022401 prot_P0DMN0 [extracellular] + pmet_HMR_8534 [cytosol] => 3,5,3-triiodothyronine-4-sulfate [cytosol] + PAP [cytosol]. (No3), encoded by SULT1A4.
- 0.0022401 prot_P0DMM9 [extracellular] + pmet_HMR_8534 [cytosol] => 3,5,3-triiodothyronine-4-sulfate [cytosol] + PAP [cytosol]. (No4), encoded by SULT1A3.
- PAPS + tyramine => pmet_HMR_8535 in the cytosol. (arm), encoded by SULT1A1 or SULT1A2 or SULT1A4 or SULT1A3.
- 0.0022401 prot_P50225 [extracellular] + pmet_HMR_8535 [cytosol] => PAP [cytosol] + tyramine-O-sulfate [cytosol]. (No1), encoded by SULT1A1.
- 0.0022401 prot_P50226 [extracellular] + pmet_HMR_8535 [cytosol] => PAP [cytosol] + tyramine-O-sulfate [cytosol]. (No2), encoded by SULT1A2.
- 0.0022401 prot_P0DMN0 [extracellular] + pmet_HMR_8535 [cytosol] => PAP [cytosol] + tyramine-O-sulfate [cytosol]. (No3), encoded by SULT1A4.
- 0.0022401 prot_P0DMM9 [extracellular] + pmet_HMR_8535 [cytosol] => PAP [cytosol] + tyramine-O-sulfate [cytosol]. (No4), encoded by SULT1A3.
- H2O + methylamine + O2 => pmet_MAOX in the cytosol. Methylamine Oxidase (arm), encoded by AOC1 or AOC3 or AOC2.
- 6.9444e-05 prot_P19801 [extracellular] + pmet_MAOX [cytosol] => formaldehyde [cytosol] + H2O2 [cytosol] + NH4+ [cytosol]. Methylamine Oxidase (No1), encoded by AOC1.
- 4.9603e-05 prot_Q16853 [extracellular] + pmet_MAOX [cytosol] => formaldehyde [cytosol] + H2O2 [cytosol] + NH4+ [cytosol]. Methylamine Oxidase (No2), encoded by AOC3.
- 4.9603e-05 prot_O75106 [extracellular] + pmet_MAOX [cytosol] => formaldehyde [cytosol] + H2O2 [cytosol] + NH4+ [cytosol]. Methylamine Oxidase (No3), encoded by AOC2.
- dopamine + PAPS => pmet_DOPASULT4 in the cytosol. Dopamine 4-O-Sulfotransferase (arm), encoded by SULT1A1 or SULT1A3.
- 0.0015432 prot_P50225 [extracellular] + pmet_DOPASULT4 [cytosol] => H+ [cytosol] + PAP [cytosol] + Dopamine 4-O-Sulphate [cytosol]. Dopamine 4-O-Sulfotransferase (No1), encoded by SULT1A1.
- 0.0015432 prot_P0DMM9 [extracellular] + pmet_DOPASULT4 [cytosol] => H+ [cytosol] + PAP [cytosol] + Dopamine 4-O-Sulphate [cytosol]. Dopamine 4-O-Sulfotransferase (No2), encoded by SULT1A3.
- dopamine + UDP-glucuronate => pmet_UDPG4DOPA in the cytosol. Dopamine 4-O-Glucuronidation (arm), encoded by (CHPF and CHSY1) or CSGALNACT1 or CSGALNACT2 or CHSY3.
- 0.002451 prot_Q8IZ52 [extracellular] + 0.002451 prot_Q86X52 [extracellular] + pmet_UDPG4DOPA [cytosol] => H+ [cytosol] + UDP [cytosol] + Dopamine-4-O-Glucuronide [cytosol]. Dopamine 4-O-Glucuronidation (No1), encoded by CHPF and CHSY1.
- 5.0875e-08 prot_Q8TDX6 [extracellular] + pmet_UDPG4DOPA [cytosol] => H+ [cytosol] + UDP [cytosol] + Dopamine-4-O-Glucuronide [cytosol]. Dopamine 4-O-Glucuronidation (No2), encoded by CSGALNACT1.
- 5.0875e-08 prot_Q8N6G5 [extracellular] + pmet_UDPG4DOPA [cytosol] => H+ [cytosol] + UDP [cytosol] + Dopamine-4-O-Glucuronide [cytosol]. Dopamine 4-O-Glucuronidation (No3), encoded by CSGALNACT2.
- 0.002451 prot_Q70JA7 [extracellular] + pmet_UDPG4DOPA [cytosol] => H+ [cytosol] + UDP [cytosol] + Dopamine-4-O-Glucuronide [cytosol]. Dopamine 4-O-Glucuronidation (No4), encoded by CHSY3.
- dopamine + UDP-glucuronate => pmet_UDPG3DOPA in the cytosol. Dopamine 3-O-Glucuronidation (arm), encoded by (CHPF and CHSY1) or CSGALNACT1 or CSGALNACT2 or CHSY3.
- 0.002451 prot_Q8IZ52 [extracellular] + 0.002451 prot_Q86X52 [extracellular] + pmet_UDPG3DOPA [cytosol] => H+ [cytosol] + UDP [cytosol] + Dopamine-3-O-Glucuronide [cytosol]. Dopamine 3-O-Glucuronidation (No1), encoded by CHPF and CHSY1.
- 5.0875e-08 prot_Q8TDX6 [extracellular] + pmet_UDPG3DOPA [cytosol] => H+ [cytosol] + UDP [cytosol] + Dopamine-3-O-Glucuronide [cytosol]. Dopamine 3-O-Glucuronidation (No2), encoded by CSGALNACT1.
- 5.0875e-08 prot_Q8N6G5 [extracellular] + pmet_UDPG3DOPA [cytosol] => H+ [cytosol] + UDP [cytosol] + Dopamine-3-O-Glucuronide [cytosol]. Dopamine 3-O-Glucuronidation (No3), encoded by CSGALNACT2.
- 0.002451 prot_Q70JA7 [extracellular] + pmet_UDPG3DOPA [cytosol] => H+ [cytosol] + UDP [cytosol] + Dopamine-3-O-Glucuronide [cytosol]. Dopamine 3-O-Glucuronidation (No4), encoded by CHSY3.
- 3,4-dihydroxyphenylacetaldehyde [cytosol] + H+ [cytosol] + NADPH [cytosol] + 4.2735e-05 prot_P14550 [extracellular] => NADP+ [cytosol] + 3,4-Dihydroxyphenylethanol [cytosol]. 3, 4-Dihydroxyphenylethanol:NADP+ Reductase (No1), encoded by AKR1A1.
- H+ + L-dopachrome + NADH => 2-carboxy-2,3-dihydro-5,6-dihydroxyindole + NAD+ in the cytosol. RE3198, no gene assigned.
- 2-carboxy-2,3-dihydro-5,6-dihydroxyindole + NAD+ => H+ + L-dopachrome + NADH in the cytosol. RE3198C (reversible), no gene assigned.
- H2O + NAD+ + phenylacetaldehyde => pmet_HMR_4685 in the mitochondria. (arm), encoded by ALDH3B1 or ALDH3A1 or ALDH3B2 or ALDH1A3.
- 6.132e-06 prot_P43353 [extracellular] + pmet_HMR_4685 [mitochondria] => 2 H+ [mitochondria] + NADH [mitochondria] + phenylacetate [mitochondria]. (No1), encoded by ALDH3B1.
- 2 H+ + NADPH + phenylacetate => pmet_HMR_4687 in the mitochondria. (arm), encoded by ALDH3B1 or ALDH3A1 or ALDH3B2 or ALDH1A3.
- 5.2411e-06 prot_P43353 [extracellular] + pmet_HMR_4687 [mitochondria] => H2O [mitochondria] + NADP+ [mitochondria] + phenylacetaldehyde [mitochondria]. (No1), encoded by ALDH3B1.
- H2O + NADP+ + phenylacetaldehyde => pmet_HMR_4687_REV in the mitochondria. (reversible) (arm), encoded by ALDH3B1 or ALDH3A1 or ALDH3B2 or ALDH1A3.
- 7.1592e-06 prot_P43353 [extracellular] + pmet_HMR_4687_REV [mitochondria] => 2 H+ [mitochondria] + NADPH [mitochondria] + phenylacetate [mitochondria]. (reversible) (No1), encoded by ALDH3B1.
- 7.1592e-06 prot_P30838 [extracellular] + pmet_HMR_4687_REV [mitochondria] => 2 H+ [mitochondria] + NADPH [mitochondria] + phenylacetate [mitochondria]. (reversible) (No2), encoded by ALDH3A1.
- 7.1592e-06 prot_P48448 [extracellular] + pmet_HMR_4687_REV [mitochondria] => 2 H+ [mitochondria] + NADPH [mitochondria] + phenylacetate [mitochondria]. (reversible) (No3), encoded by ALDH3B2.
- 7.1592e-06 prot_P47895 [extracellular] + pmet_HMR_4687_REV [mitochondria] => 2 H+ [mitochondria] + NADPH [mitochondria] + phenylacetate [mitochondria]. (reversible) (No4), encoded by ALDH1A3.
- 5.2411e-06 prot_P30838 [extracellular] + pmet_HMR_4687 [mitochondria] => H2O [mitochondria] + NADP+ [mitochondria] + phenylacetaldehyde [mitochondria]. (No2), encoded by ALDH3A1.
- 5.2411e-06 prot_P48448 [extracellular] + pmet_HMR_4687 [mitochondria] => H2O [mitochondria] + NADP+ [mitochondria] + phenylacetaldehyde [mitochondria]. (No3), encoded by ALDH3B2.
- 5.2411e-06 prot_P47895 [extracellular] + pmet_HMR_4687 [mitochondria] => H2O [mitochondria] + NADP+ [mitochondria] + phenylacetaldehyde [mitochondria]. (No4), encoded by ALDH1A3.
- 6.132e-06 prot_P30838 [extracellular] + pmet_HMR_4685 [mitochondria] => 2 H+ [mitochondria] + NADH [mitochondria] + phenylacetate [mitochondria]. (No2), encoded by ALDH3A1.
- 6.132e-06 prot_P48448 [extracellular] + pmet_HMR_4685 [mitochondria] => 2 H+ [mitochondria] + NADH [mitochondria] + phenylacetate [mitochondria]. (No3), encoded by ALDH3B2.
- 6.132e-06 prot_P47895 [extracellular] + pmet_HMR_4685 [mitochondria] => 2 H+ [mitochondria] + NADH [mitochondria] + phenylacetate [mitochondria]. (No4), encoded by ALDH1A3.
- 3-O-methyldopa + AKG => pmet_VANILPYRc in the cytosol. Formation of Vanilpyruvic Acid from Vanilalanine (arm), encoded by GPT2 or GPT.
- 2.4719e-06 prot_Q8TD30 [extracellular] + pmet_VANILPYRc [cytosol] => glutamate [cytosol] + Vanilpyruvic Acid [cytosol]. Formation of Vanilpyruvic Acid from Vanilalanine (No1), encoded by GPT2.
- glutamate + Vanilpyruvic Acid => pmet_VANILPYRc_REV in the cytosol. Formation of Vanilpyruvic Acid from Vanilalanine (reversible) (arm), encoded by GPT2 or GPT.
- 2.4719e-06 prot_Q8TD30 [extracellular] + pmet_VANILPYRc_REV [cytosol] => 3-O-methyldopa [cytosol] + AKG [cytosol]. Formation of Vanilpyruvic Acid from Vanilalanine (reversible) (No1), encoded by GPT2.
- 2.4719e-06 prot_P24298 [extracellular] + pmet_VANILPYRc_REV [cytosol] => 3-O-methyldopa [cytosol] + AKG [cytosol]. Formation of Vanilpyruvic Acid from Vanilalanine (reversible) (No2), encoded by GPT.
- 2.4719e-06 prot_P24298 [extracellular] + pmet_VANILPYRc [cytosol] => glutamate [cytosol] + Vanilpyruvic Acid [cytosol]. Formation of Vanilpyruvic Acid from Vanilalanine (No2), encoded by GPT.
- H2O + 5-S-glutathionyl-L-dopa + 2.4155e-07 prot_P36269 => glutamate + 5-S-Cysteinylglycine Dopa in the extracellular. Gamma-Glutamyltransferase (No1), encoded by GGT5.
- glutamate + 5-S-Cysteinylglycine Dopa + 2.4155e-07 prot_P36269 => H2O + 5-S-glutathionyl-L-dopa in the extracellular. Gamma-Glutamyltransferase (reversible) (No1), encoded by GGT5.

Genes: HMGCL, DDC, AOC1, MAOB, AOC3, AOC2, MAOA, ALDH3B1, ALDH3A1, ALDH3B2, ALDH1A3, AOX1, SULT1A1, SULT1A2, SULT1A4, SULT1A3, ADHFE1, ADH6, ADH1A, ADH7, ADH1B, ADH5, ADH4, ADH1C, GPT2, GPT, CHPF, CHSY1, CSGALNACT1, CSGALNACT2, CHSY3, AKR1A1, GGT5, NQO1, GSTM2